One subsystem of 352 (emmaatlls/git_repository_emma), a genome-scale metabolic model of an organism or community that the file does not name: 122 reactions and 124 genes.
The model file names no subsystems; reactions are grouped by the subsystem or pathway that their identifiers have in BiGG, VMH, KEGG or MetaCyc, so a group may be only a fragment of its pathway.

1. Acyl-carrier protein synthase, EC 2.7.8.7
   Apoprotein + Coenzyme A -> Acyl carrier protein + Adenosine 3',5'-bisphosphate  (cytosol)
   Genes: HDIOOA_01561 or HDIOOA_04023
   MetaNetX MNXR95403

2. 4-amino-4-deoxychorismate synthase, EC 2.6.1.85
   Chorismate + L-Glutamine -> 4-amino-4-deoxychorismate + L-Glutamate  (cytosol)
   Genes: HDIOOA_01885 or HDIOOA_02634
   Rhea 11672, 11673; KEGG R01716; MetaNetX MNXR95440

3. 4-aminobenzoate synthase, EC 4.1.3.38
   4-amino-4-deoxychorismate -> 4-Aminobenzoate + H+ + Pyruvate  (cytosol)
   Genes: HDIOOA_01885
   Rhea 16201, 16202; KEGG R05553; MetaNetX MNXR95436

4. Dihydropteroate synthase, EC 2.5.1.15
   4-Aminobenzoate + 6-hydroxymethyl-dihydropterin pyrophosphate -> Dihydropteroate + Diphosphate  (cytosol)
   Genes: HDIOOA_00880
   Rhea 19949, 19950; KEGG R03067; MetaNetX MNXR140085

5. Dihydrofolate synthase, EC 6.3.2.12, 6.3.2.17
   ATP + Dihydropteroate + L-Glutamate -> ADP + 7,8-Dihydrofolate + H+ + Phosphate  (cytosol)
   Genes: HDIOOA_04406
   Rhea 23584, 23585; KEGG R02237; MetaNetX MNXR140043

6. Dihydrofolate reductase, EC 1.5.1.3
   7,8-Dihydrofolate + H+ + Nicotinamide adenine dinucleotide phosphate - reduced <-> Nicotinamide adenine dinucleotide phosphate + 5,6,7,8-Tetrahydrofolate  (cytosol)
   Genes: HDIOOA_00497 or HDIOOA_04257
   Rhea 15009, 15010; KEGG R00939; MetaNetX MNXR97401

7. 1-deoxy-D-xylulose 5-phosphate synthase, EC 2.2.1.7
   Glyceraldehyde 3-phosphate + H+ + Pyruvate -> CO2 + 1-deoxy-D-xylulose 5-phosphate  (cytosol)
   Genes: HDIOOA_04520
   Rhea 12605, 12606; KEGG R05636; MetaNetX MNXR97831

8. 1-deoxy-D-xylulose reductoisomerase, EC 1.1.1.267
   1-deoxy-D-xylulose 5-phosphate + H+ + Nicotinamide adenine dinucleotide phosphate - reduced -> 2-C-methyl-D-erythritol 4-phosphate + Nicotinamide adenine dinucleotide phosphate  (cytosol)
   Genes: HDIOOA_00153
   Rhea 13717, 13718; KEGG R05688; MetaNetX MNXR97830

9. 2-C-methyl-D-erythritol 4-phosphate cytidylyltransferase, EC 2.7.7.60
   2-C-methyl-D-erythritol 4-phosphate + CTP + H+ -> 4-(cytidine 5'-diphospho)-2-C-methyl-D-erythritol + Diphosphate  (cytosol)
   Genes: HDIOOA_00124
   Rhea 13429, 13430; KEGG R05633; MetaNetX MNXR96807

10. 4-(cytidine 5'-diphospho)-2-C-methyl-D-erythritol kinase, EC 2.7.1.148
   4-(cytidine 5'-diphospho)-2-C-methyl-D-erythritol + ATP -> 2-phospho-4-(cytidine 5'-diphospho)-2-C-methyl-D-erythritol + ADP + H+  (cytosol)
   Genes: HDIOOA_04139
   Rhea 18437, 18438; KEGG R05634; MetaNetX MNXR96558

11. 2-C-methyl-D-erythritol 2,4-cyclodiphosphate synthase, EC 4.6.1.12
   2-phospho-4-(cytidine 5'-diphospho)-2-C-methyl-D-erythritol -> 2-C-methyl-D-erythritol 2,4-cyclodiphosphate + CMP  (cytosol)
   Genes: HDIOOA_00125
   Rhea 23864, 23865; KEGG R05637; MetaNetX MNXR101424

12. 2C-methyl-D-erythritol 2,4 cyclodiphosphate dehydratase
   2-C-methyl-D-erythritol 2,4-cyclodiphosphate + Nicotinamide adenine dinucleotide - reduced -> 1-hydroxy-2-methyl-2-(E)-butenyl 4-diphosphate + H2O + Nicotinamide adenine dinucleotide  (cytosol)
   Genes: HDIOOA_00256
   MetaNetX MNXR101448

13. 1-hydroxy-2-methyl-2-(E)-butenyl 4-diphosphate reductase (dmpp), EC 1.17.1.2
   1-hydroxy-2-methyl-2-(E)-butenyl 4-diphosphate + H+ + Nicotinamide adenine dinucleotide - reduced -> Dimethylallyl diphosphate + H2O + Nicotinamide adenine dinucleotide  (cytosol)
   Genes: HDIOOA_01850 or HDIOOA_04571
   MetaNetX MNXR97524

14. Dimethylallyltranstransferase, EC 2.5.1.1
   Dimethylallyl diphosphate + Isopentenyl diphosphate -> Geranyl diphosphate + Diphosphate  (cytosol)
   Genes: HDIOOA_04519
   Rhea 22408, 22409; KEGG R01658; MetaNetX MNXR97512

15. Geranyltranstransferase, EC 2.5.1.10
   Geranyl diphosphate + Isopentenyl diphosphate -> Farnesyl diphosphate + Diphosphate  (cytosol)
   Genes: HDIOOA_04519
   Rhea 19361, 19362; KEGG R02003; MetaNetX MNXR99634

16. Heme O synthase, EC 2.5.1.-
   Farnesyl diphosphate + H2O + Protoheme -> Heme O C49H56FeN4O5 + Diphosphate  (cytosol)
   Genes: HDIOOA_04111
   Rhea 28070, 28071; KEGG R07411; MetaNetX MNXR100596

17. Octaprenyl pyrophosphate synthase, EC 2.5.1.90
   Farnesyl diphosphate + 5 Isopentenyl diphosphate -> All-trans-Octaprenyl diphosphate + 5 Diphosphate  (cytosol)
   Genes: HDIOOA_01948
   Rhea 27798, 27799; KEGG R09248; MetaNetX MNXR102153

18. Hydroxybenzoate octaprenyltransferase, EC 2.5.1.39
   4-Hydroxybenzoate + All-trans-Octaprenyl diphosphate -> 3-Octaprenyl-4-hydroxybenzoate + Diphosphate  (cytosol)
   Genes: HDIOOA_03547
   Rhea 27782, 27783; KEGG R05615; MetaNetX MNXR100566

19. Octaprenyl-hydroxybenzoate decarboxylase, EC 4.1.1.98
   3-Octaprenyl-4-hydroxybenzoate + H+ -> 2-Octaprenylphenol + CO2  (cytosol)
   Rhea 27778, 27779; KEGG R04986; MetaNetX MNXR102201

20. 2-Octaprenylphenol hydroxylase
   2-Octaprenylphenol + 0.5 O2 -> 2-Octaprenyl-6-hydroxyphenol  (cytosol)
   Genes: HDIOOA_01924
   MetaNetX MNXR102203

21. 2-Octaprenylphenol hydroxylase (NADPH)
   2-Octaprenylphenol + H+ + Nicotinamide adenine dinucleotide phosphate - reduced + O2 -> 2-Octaprenyl-6-hydroxyphenol + H2O + Nicotinamide adenine dinucleotide phosphate  (cytosol)
   Genes: HDIOOA_03967

22. 1-hydroxy-2-methyl-2-(E)-butenyl 4-diphosphate reductase (ipdp), EC 1.17.1.2
   1-hydroxy-2-methyl-2-(E)-butenyl 4-diphosphate + H+ + Nicotinamide adenine dinucleotide - reduced -> H2O + Isopentenyl diphosphate + Nicotinamide adenine dinucleotide  (cytosol)
   Genes: HDIOOA_01850 or HDIOOA_04571
   MetaNetX MNXR100874

23. Pyridoxine 5'-phosphate synthase
   1-deoxy-D-xylulose 5-phosphate + Nicotinamide adenine dinucleotide + O-Phospho-4-hydroxy-L-threonine -> CO2 + 2 H2O + H+ + Nicotinamide adenine dinucleotide - reduced + Pyridoxine 5'-phosphate + Phosphate  (cytosol)
   Genes: HDIOOA_00866 or HDIOOA_01562 or HDIOOA_01971 or (HDIOOA_01562 and HDIOOA_01971) or (HDIOOA_01562 and HDIOOA_02250)
   MetaNetX MNXR102439

24. Pyridoxine 5'-phosphate oxidase, EC 1.4.3.5
   O2 + Pyridoxine 5'-phosphate -> Hydrogen peroxide + Pyridoxal 5'-phosphate  (cytosol)
   Genes: HDIOOA_01494
   Rhea 15149, 15150; KEGG R00278; MetaNetX MNXR102438

25. D-alanine transaminase
   D-Alanine + Pyridoxal 5'-phosphate -> Pyridoxamine 5'-phosphate + Pyruvate  (cytosol)
   Genes: HDIOOA_02304 or HDIOOA_04763
   Rhea 28562, 28563; KEGG R01147; MetaNetX MNXR95697

26. Pyridoxamine 5'-phosphate oxidase, EC 1.4.3.5
   H2O + O2 + Pyridoxamine 5'-phosphate -> Hydrogen peroxide + Ammonium + Pyridoxal 5'-phosphate  (cytosol)
   Genes: HDIOOA_01494
   Rhea 15817, 15818; KEGG R00277; MetaNetX MNXR103355

27. Alanine transaminase
   L-Alanine + Pyridoxal 5'-phosphate -> Pyridoxamine 5'-phosphate + Pyruvate  (cytosol)
   Genes: HDIOOA_02304 or HDIOOA_04763
   Rhea 30023, 30024; MetaNetX MNXR95699

28. Pyridoxal 5-phosphate synthase, EC 4.3.3.6
   Glyceraldehyde 3-phosphate + L-Glutamine + D-Ribulose 5-phosphate <-> L-Glutamate + 3 H2O + H+ + Phosphate + Pyridoxal 5'-phosphate  (cytosol)
   KEGG R07456; MetaNetX MNXR103369

29. Gamma-glutamylcysteine synthetase, EC 6.3.2.2
   ATP + L-Cysteine + L-Glutamate -> ADP + Gamma-L-Glutamyl-L-cysteine + H+ + Phosphate  (cytosol)
   Rhea 13285, 13286; KEGG R00894; MetaNetX MNXR100074

30. Glutathione synthetase, EC 6.3.2.3
   ATP + Gamma-L-Glutamyl-L-cysteine + Glycine -> ADP + Reduced glutathione + H+ + Phosphate  (cytosol)
   Genes: HDIOOA_03493
   Rhea 13557, 13558; KEGG R00497; MetaNetX MNXR100450

31. Formaldehyde glutathione ligase (spontaneous), EC 4.4.1.22
   Formaldehyde + Reduced glutathione <-> Hydroxymethylglutathione  (cytosol)
   Genes: none (spontaneous)
   Rhea 22488, 22489; KEGG R06982; MetaNetX MNXR99239

32. Formaldehyde dehydrogenase, EC 1.1.1.284
   Hydroxymethylglutathione + Nicotinamide adenine dinucleotide <-> S-Formylglutathione + H+ + Nicotinamide adenine dinucleotide - reduced  (cytosol)
   Genes: HDIOOA_01046
   Rhea 19985, 19986; KEGG R06983; MetaNetX MNXR99237

33. S-Formylglutathione hydralase, EC 3.1.2.12
   S-Formylglutathione + H2O -> Formate + Reduced glutathione + H+  (cytosol)
   Genes: HDIOOA_01047
   Rhea 14961, 14962; KEGG R00527; MetaNetX MNXR104357

34. Glutathione oxidoreductase, EC 1.8.1.7
   Oxidized glutathione + H+ + Nicotinamide adenine dinucleotide phosphate - reduced <-> 2 Reduced glutathione + Nicotinamide adenine dinucleotide phosphate  (cytosol)
   Genes: HDIOOA_03218 or HDIOOA_03644
   Rhea 11740, 11741; KEGG R00115; MetaNetX MNXR100098

35. Glutamyl-tRNA synthetase, EC 6.1.1.17, 6.1.1.24
   ATP + L-Glutamate + TRNA (Glu) -> AMP + L-Glutamyl-tRNA(Glu) + Diphosphate  (cytosol)
   Genes: HDIOOA_04411
   KEGG R05578; MetaNetX MNXR100295

36. Glutamyl-tRNA reductase, EC 1.2.1.70
   L-Glutamyl-tRNA(Glu) + H+ + Nicotinamide adenine dinucleotide phosphate - reduced -> L-Glutamate 1-semialdehyde + Nicotinamide adenine dinucleotide phosphate + TRNA (Glu)  (cytosol)
   Genes: HDIOOA_01936
   KEGG R04109; MetaNetX MNXR100294

37. Glutamate-1-semialdehyde aminotransferase, EC 5.4.3.8
   L-Glutamate 1-semialdehyde <-> 5-Amino-4-oxopentanoate  (cytosol)
   Genes: HDIOOA_03759 or HDIOOA_03977
   Rhea 14265, 14266; KEGG R02272; MetaNetX MNXR99850

38. Porphobilinogen synthase, EC 4.2.1.24
   2 5-Amino-4-oxopentanoate -> 2 H2O + H+ + Porphobilinogen  (cytosol)
   Genes: HDIOOA_02822
   Rhea 24064, 24065; KEGG R00036; MetaNetX MNXR103095

39. Hydroxymethylbilane synthase, EC 2.5.1.61, 4.3.1.8
   H2O + 4 Porphobilinogen -> Hydroxymethylbilane + 4 Ammonium  (cytosol)
   Genes: HDIOOA_01604
   Rhea 13185, 13186; KEGG R00084; MetaNetX MNXR100658

40. Uroporphyrinogen-III synthase, EC 4.2.1.75
   Hydroxymethylbilane -> H2O + Uroporphyrinogen III  (cytosol)
   Rhea 18965, 18966; KEGG R03165; MetaNetX MNXR105139

41. Uroporphyrinogen methyltransferase, EC 2.1.1.107
   2 S-Adenosyl-L-methionine + Uroporphyrinogen III -> 2 S-Adenosyl-L-homocysteine + Dihydrosirohydrochlorin + H+  (cytosol)
   Genes: HDIOOA_01227 or HDIOOA_01602
   Rhea 32459, 32460; KEGG R03194; MetaNetX MNXR105137

42. Uroporphyrinogen decarboxylase (uroporphyrinogen III), EC 4.1.1.37
   4 H+ + Uroporphyrinogen III -> 4 CO2 + Coproporphyrinogen III  (cytosol)
   Genes: HDIOOA_02566
   Rhea 19865, 19866; KEGG R03197; MetaNetX MNXR105140

43. Coproporphyrinogen oxidase (O2 required), EC 1.3.3.3
   Coproporphyrinogen III + 2 H+ + O2 -> 2 CO2 + 2 H2O + Protoporphyrinogen IX  (cytosol)
   Genes: HDIOOA_00441
   Rhea 18257, 18258; KEGG R03220; MetaNetX MNXR96880

44. Protoporphyrinogen oxidase (aerobic), EC 1.3.3.4
   1.5 O2 + Protoporphyrinogen IX -> 3 H2O + Protoporphyrin  (cytosol)
   Genes: HDIOOA_01938 or HDIOOA_02820
   MetaNetX MNXR103128

45. Ferrochelatase, EC 4.99.1.1
   Fe2+ + Protoporphyrin -> 2 H+ + Protoheme  (cytosol)
   Genes: HDIOOA_04799
   Rhea 22584, 22585; KEGG R00310; MetaNetX MNXR99471

46. Oxygen Independent coproporphyrinogen-III oxidase, EC 1.3.98.3, 1.3.99.22
   2 S-Adenosyl-L-methionine + Coproporphyrinogen III -> 2 CO2 + 2 5'-Deoxyadenosine + 2 L-Methionine + Protoporphyrinogen IX  (cytosol)
   Genes: HDIOOA_00550 or HDIOOA_02557 or HDIOOA_04161
   Rhea 15425, 15426; KEGG R06895; MetaNetX MNXR96881

47. 5'-deoxyadenosine nuclosidase
   5'-Deoxyadenosine + H2O -> 5'-deoxyribose + Adenine  (cytosol)
   Genes: HDIOOA_03433
   Rhea 29859, 29860; MetaNetX MNXR95069

48. O-Phospho-4-hydroxy-L-threonine:2-oxoglutarate aminotransferase, EC 2.6.1.52
   L-Glutamate + 2-Oxo-3-hydroxy-4-phosphobutanoate <-> 2-Oxoglutarate + O-Phospho-4-hydroxy-L-threonine  (cytosol)
   Genes: HDIOOA_04575
   Rhea 16573, 16574; KEGG R05085; MetaNetX MNXR102169

49. 4-Hydroxy-L-threonine synthase, EC 4.2.3.1
   H2O + O-Phospho-4-hydroxy-L-threonine -> 4-Hydroxy-L-threonine + Phosphate  (cytosol)
   Genes: HDIOOA_01094
   Rhea 30659, 30660; KEGG R05086; MetaNetX MNXR95024

50. 4-Hydroxy-L-threonine kinase, EC 2.7.1
   4-Hydroxy-L-threonine + ATP -> ADP + H+ + O-Phospho-4-hydroxy-L-threonine  (cytosol)
   Rhea 28787, 28788; MetaNetX MNXR95023

51. Thiazole phosphate synthesis
   ATP + L-Cysteine + 1-deoxy-D-xylulose 5-phosphate + L-Tyrosine -> 4-Hydroxy-benzyl alcohol + 4-Methyl-5-(2-phosphoethyl)-thiazole + L-Alanine + AMP + CO2 + H2O + H+ + Diphosphate  (cytosol)
   Genes: HDIOOA_02670 or HDIOOA_03033 or (HDIOOA_01903 and HDIOOA_03033) or (HDIOOA_03033 and HDIOOA_03034) or (HDIOOA_03033 and HDIOOA_04927) or (HDIOOA_03033 and HDIOOA_03034 and HDIOOA_04927)
   MetaNetX MNXR104858

52. Thiamine-phosphate diphosphorylase, EC 2.5.1.3
   2-Methyl-4-amino-5-hydroxymethylpyrimidine diphosphate + 4-Methyl-5-(2-phosphoethyl)-thiazole + H+ -> Diphosphate + Thiamin monophosphate  (cytosol)
   Genes: HDIOOA_00744 or HDIOOA_03032
   Rhea 22328, 22329; KEGG R03223; MetaNetX MNXR104908

53. Thiamine-phosphate kinase, EC 2.7.4.16
   ATP + Thiamin monophosphate -> ADP + Thiamine diphosphate  (cytosol)
   Genes: HDIOOA_02670
   Rhea 15913, 15914; KEGG R00617; MetaNetX MNXR104907

54. Thiamin pyrophosphatase, EC 3.6.1.-, 3.6.1.15
   H2O + Thiamine diphosphate -> H+ + Phosphate + Thiamin monophosphate  (cytosol)
   Genes: HDIOOA_03426
   Rhea 27998, 27999; KEGG R00615; MetaNetX MNXR104756

55. 8-amino-7-oxononanoate synthase, EC 2.3.1.47
   L-Alanine + H+ + Pimeloyl-CoA <-> 8-Amino-7-oxononanoate + CO2 + Coenzyme A  (cytosol)
   Genes: HDIOOA_03719
   Rhea 20712, 20713; KEGG R03210; MetaNetX MNXR95854

56. Adenosylmethionine-8-amino-7-oxononanoate transaminase, EC 2.6.1.62
   8-Amino-7-oxononanoate + S-Adenosyl-L-methionine <-> S-Adenosyl-4-methylthio-2-oxobutanoate + 7,8-Diaminononanoate  (cytosol)
   Genes: HDIOOA_01889
   Rhea 16861, 16862; KEGG R03231; MetaNetX MNXR95806

57. Dethiobiotin synthase, EC 6.3.3.3
   ATP + CO2 + 7,8-Diaminononanoate -> ADP + Dethiobiotin + 3 H+ + Phosphate  (cytosol)
   Genes: HDIOOA_01890
   Rhea 15805, 15806; KEGG R03182; MetaNetX MNXR97180

58. Biotin synthase, EC 2.8.1.6
   S-Adenosyl-L-methionine + Dethiobiotin + Sulfur -> Biotin + 5'-Deoxyadenosine + H+ + L-Methionine  (cytosol)
   Genes: HDIOOA_01892
   MetaNetX MNXR138149

59. Adenosyl cobinamide kinase, EC 2.7.1.156
   Adenosyl cobinamide + ATP -> Adenosyl cobinamide phosphate + ADP + H+  (cytosol)
   Genes: HDIOOA_00069
   KEGG R05221; MetaNetX MNXR95465

60. S-adenosylmethione:2-demthylmenaquinole methyltransferase (menaquinone 8), EC 2.1.1.163
   2-Demethylmenaquinol 8 + S-Adenosyl-L-methionine -> S-Adenosyl-L-homocysteine + H+ + Menaquinol 8  (cytosol)
   Genes: HDIOOA_01927 or HDIOOA_03276
   Rhea 30063, 30064; MetaNetX MNXR95819

61. S-adenosylmethione:2-demethylmenaquinone methyltransferase
   2-Demethylmenaquinone 8 + S-Adenosyl-L-methionine -> S-Adenosyl-L-homocysteine + H+ + Menaquinone 8  (cytosol)
   Genes: HDIOOA_01927
   MetaNetX MNXR95823

62. 4-amino-2-methyl-5-phosphomethylpyrimidine synthetase
   5-amino-1-(5-phospho-D-ribosyl)imidazole + H2O + Nicotinamide adenine dinucleotide -> 4-Amino-2-methyl-5-phosphomethylpyrimidine + 2 Formate + 3 H+ + Nicotinamide adenine dinucleotide - reduced  (cytosol)
   Genes: HDIOOA_03036
   MetaNetX MNXR142626

63. Phosphomethylpyrimidine kinase, EC 2.7.4.7
   4-Amino-2-methyl-5-phosphomethylpyrimidine + ATP -> 2-Methyl-4-amino-5-hydroxymethylpyrimidine diphosphate + ADP  (cytosol)
   Genes: HDIOOA_00744 or HDIOOA_03978
   MetaNetX MNXR143305

64. 2-Methyl-4-amino-5-hydroxymethylpyrimidine diphosphatase
   2-Methyl-4-amino-5-hydroxymethylpyrimidine diphosphate + H2O -> 4-Amino-2-methyl-5-phosphomethylpyrimidine + H+ + Phosphate  (cytosol)
   Genes: HDIOOA_03426
   MetaNetX MNXR142616

65. Aspartate 1-decarboxylase, EC 4.1.1.11, 4.1.1.15
   L-Aspartate + H+ -> Beta-Alanine + CO2  (cytosol)
   Genes: HDIOOA_01888
   Rhea 19497, 19498; KEGG R00489; MetaNetX MNXR96077

66. Pantothenate synthase, EC 6.3.2.1
   Beta-Alanine + ATP + (R)-Pantoate -> AMP + H+ + (R)-Pantothenate + Diphosphate  (cytosol)
   Genes: HDIOOA_01894
   Rhea 10912, 10913; KEGG R02473; MetaNetX MNXR102345

67. Pantothenate kinase, EC 2.7.1.33
   ATP + (R)-Pantothenate -> D-4'-Phosphopantothenate + ADP + H+  (cytosol)
   Genes: HDIOOA_03723
   Rhea 16373, 16374; KEGG R03018; MetaNetX MNXR103050

68. Phosphopantothenate-cysteine ligase, EC 6.3.2.5
   D-4'-Phosphopantothenate + CTP + L-Cysteine -> N-((R)-4-Phosphopantothenoyl)-L-cysteine + CMP + H+ + Diphosphate  (cytosol)
   Genes: HDIOOA_01115
   Rhea 19397, 19398; KEGG R04231; MetaNetX MNXR103119

69. Phosphopantothenoylcysteine decarboxylase, EC 4.1.1.36
   N-((R)-4-Phosphopantothenoyl)-L-cysteine + H+ -> CO2 + Pantetheine 4'-phosphate  (cytosol)
   Genes: HDIOOA_01115
   Rhea 16793, 16794; KEGG R03269; MetaNetX MNXR103098

70. Pantetheine-phosphate adenylyltransferase, EC 2.7.7.3
   ATP + H+ + Pantetheine 4'-phosphate -> Dephospho-CoA + Diphosphate  (cytosol)
   Genes: HDIOOA_04133
   Rhea 19801, 19802; KEGG R03035; MetaNetX MNXR95892

71. Dephospho-CoA kinase, EC 2.7.1.24
   ATP + Dephospho-CoA -> ADP + Coenzyme A + H+  (cytosol)
   Genes: HDIOOA_01943
   Rhea 18245, 18246; KEGG R00130; MetaNetX MNXR97762

72. L-aspartate oxidase
   L-Aspartate + Ubiquinone-8 -> H+ + Iminoaspartate + Ubiquinol-8  (cytosol)
   Genes: HDIOOA_01882
   Rhea 28683, 28684; MetaNetX MNXR96091

73. Quinolinate synthase, EC 2.5.1.72
   Dihydroxyacetone phosphate + Iminoaspartate -> 2 H2O + Phosphate + Quinolinate  (cytosol)
   Genes: HDIOOA_01886
   Rhea 25888, 25889; KEGG R04292; MetaNetX MNXR103400

74. Nicotinate-nucleotide diphosphorylase (carboxylating), EC 2.4.2.19
   2 H+ + 5-Phospho-alpha-D-ribose 1-diphosphate + Quinolinate -> CO2 + Nicotinate D-ribonucleotide + Diphosphate  (cytosol)
   Genes: HDIOOA_01887
   Rhea 12733, 12734; KEGG R03348; MetaNetX MNXR101980

75. L-aspartate oxidase, EC 1.5.99
   L-Aspartate + Fumarate -> H+ + Iminoaspartate + Succinate  (cytosol)
   Genes: HDIOOA_01882
   Rhea 30043, 30044; MetaNetX MNXR96093

76. L-aspartate oxidase, EC 1.4.3.16
   L-Aspartate + O2 -> Hydrogen peroxide + H+ + Iminoaspartate  (cytosol)
   Genes: HDIOOA_01882
   Rhea 25876, 25877; KEGG R00481; MetaNetX MNXR96094

77. 6-carboxyhexanoate-CoA ligase, EC 6.2.1.14
   ATP + Coenzyme A + Pimelate -> AMP + Pimeloyl-CoA + Diphosphate  (cytosol)
   Rhea 14781, 14782; KEGG R03209; MetaNetX MNXR96667

78. 3,4-Dihydroxy-2-butanone-4-phosphate synthase, EC 4.1.99.12
   D-Ribulose 5-phosphate -> 3,4-dihydroxy-2-butanone 4-phosphate + Formate  (cytosol)
   Genes: HDIOOA_00436 or HDIOOA_04753
   KEGG R07281; MetaNetX MNXR97178

79. Riboflavin synthase, EC 2.5.1.78, 2.5.1.9
   4-(1-D-Ribitylamino)-5-aminouracil + 3,4-dihydroxy-2-butanone 4-phosphate -> 6,7-Dimethyl-8-(1-D-ribityl)lumazine + 2 H2O + Phosphate  (cytosol)
   Genes: HDIOOA_01098 or HDIOOA_04752 or HDIOOA_04754
   KEGG R04457; MetaNetX MNXR97501

80. Riboflavin synthase, EC 2.5.1.9
   2 6,7-Dimethyl-8-(1-D-ribityl)lumazine -> 4-(1-D-Ribitylamino)-5-aminouracil + Riboflavin C17H20N4O6  (cytosol)
   Genes: HDIOOA_01098 or HDIOOA_04752 or HDIOOA_04754
   Rhea 20772, 20773; KEGG R00066; MetaNetX MNXR103430

81. Riboflavin kinase, EC 2.7.1.26
   ATP + Riboflavin C17H20N4O6 -> ADP + FMN C17H19N4O9P + H+  (cytosol)
   Genes: HDIOOA_01738
   Rhea 14357, 14358; KEGG R00549; MetaNetX MNXR103429

82. FMN adenylyltransferase, EC 2.7.7.2
   ATP + FMN C17H19N4O9P + H+ -> Flavin adenine dinucleotide oxidized + Diphosphate  (cytosol)
   Genes: HDIOOA_01738 or HDIOOA_04626
   Rhea 17237, 17238; KEGG R00161; MetaNetX MNXR95501

83. FMN reductase, EC 1.5.1.-, 1.5.1.36, 1.5.1.39, 1.5.1.41, 1.5.1.42
   FMN C17H19N4O9P + H+ + Nicotinamide adenine dinucleotide - reduced -> Reduced FMN + Nicotinamide adenine dinucleotide  (cytosol)
   Genes: HDIOOA_00728
   Rhea 21620, 21621; KEGG R05705; MetaNetX MNXR99607

84. FMN reductase, EC 1.5.1.-, 1.5.1.38, 1.5.1.39
   FMN C17H19N4O9P + H+ + Nicotinamide adenine dinucleotide phosphate - reduced -> Reduced FMN + Nicotinamide adenine dinucleotide phosphate  (cytosol)
   Genes: HDIOOA_00728
   Rhea 21624, 21625; KEGG R05706; MetaNetX MNXR99597

85. 2 3 dihydroxybenzoylserine hydrolase
   2,3-dihydroxybenzoylserine + H2O -> 2,3-Dihydroxybenzoate + L-Serine  (cytosol)
   MetaNetX MNXR97370

86. 2,3-dihydroxybenzoate adenylate synthase, EC 2.7.7.58
   2,3-Dihydroxybenzoate + ATP + H+ -> (2,3-Dihydroxybenzoyl)adenylate + Diphosphate  (cytosol)
   Rhea 20229, 20230; KEGG R01504; MetaNetX MNXR97369

87. Enterochelin synthase
   3 (2,3-Dihydroxybenzoyl)adenylate + 3 L-seryl-AMP -> 6 AMP + Enterochelin + 10 H+  (cytosol)
   Rhea 28566, 28567; MetaNetX MNXR97933

88. (L-seryl)adenylate synthase
   ATP + H+ + L-Serine <-> Diphosphate + L-seryl-AMP  (cytosol)
   Genes: HDIOOA_02359
   Rhea 28570, 28571; MetaNetX MNXR104332

89. 1-Deoxy-D-xylulose kinase, EC 2.7.1
   ATP + 1-deoxy-D-xylulose -> ADP + 1-deoxy-D-xylulose 5-phosphate + H+  (cytosol)
   Genes: HDIOOA_03706
   Rhea 27990, 27991; MetaNetX MNXR97832

90. Erythrose 4-phosphate dehydrogenase, EC 1.2.1.72
   D-Erythrose 4-phosphate + H2O + Nicotinamide adenine dinucleotide <-> 4-Phospho-D-erythronate + 2 H+ + Nicotinamide adenine dinucleotide - reduced  (cytosol)
   Genes: HDIOOA_03209
   Rhea 12056, 12057; KEGG R01825; MetaNetX MNXR97842

91. Erythronate 4-phosphate (4per) dehydrogenase, EC 1.1.1.290
   4-Phospho-D-erythronate + Nicotinamide adenine dinucleotide <-> H+ + Nicotinamide adenine dinucleotide - reduced + 2-Oxo-3-hydroxy-4-phosphobutanoate  (cytosol)
   Rhea 18829, 18830; KEGG R04210; MetaNetX MNXR102495

92. GDP diphosphokinase, EC 2.7.6.5
   ATP + GDP -> AMP + H+ + Guanosine 3',5'-bis(diphosphate)  (cytosol)
   Genes: HDIOOA_00137 or HDIOOA_02780 or HDIOOA_04153
   Rhea 28098, 28099; MetaNetX MNXR100088

93. Guanosine-3',5'-bis(diphosphate) 3'-diphosphatase, EC 3.1.7.2
   H2O + Guanosine 3',5'-bis(diphosphate) -> GDP + Diphosphate  (cytosol)
   Genes: HDIOOA_02780 or HDIOOA_04153
   Rhea 14253, 14254; KEGG R00336; MetaNetX MNXR103109

94. Glutathione hydralase (periplasmic), EC 3.4.19.13
   Reduced glutathione + H2O -> Cys Gly + L-Glutamate  (periplasm)
   Genes: HDIOOA_02714
   Rhea 28807, 28808; KEGG R00494; MetaNetX MNXR100136

95. GTP cyclohydrolase I, EC 3.5.4.16
   GTP + H2O -> 2-Amino-4-hydroxy-6-(erythro-1,2,3-trihydroxypropyl)dihydropteridine triphosphate + Formate + H+  (cytosol)
   Genes: HDIOOA_01918
   Rhea 17473, 17474; KEGG R00424; MetaNetX MNXR100453

96. Dihydroneopterin triphosphate pyrophosphatase, EC 3.6.1.67
   2-Amino-4-hydroxy-6-(erythro-1,2,3-trihydroxypropyl)dihydropteridine triphosphate + H2O -> Dihydroneopterin monophosphate + H+ + Diphosphate  (cytosol)
   Genes: HDIOOA_01920 or HDIOOA_01954 or HDIOOA_01958 or HDIOOA_02910
   Rhea 25302, 25303; KEGG R04638; MetaNetX MNXR97680

97. Dihydroneopterin monophosphate dephosphorylase, EC 3.6.1.-
   Dihydroneopterin monophosphate + H2O -> Dihydroneopterin + Phosphate  (cytosol)
   Genes: HDIOOA_01954 or HDIOOA_02910
   Rhea 25306, 25307; KEGG R04621; MetaNetX MNXR126238

98. Dihydroneopterin aldolase reversible, EC 4.1.2.25
   Dihydroneopterin <-> 6-hydroxymethyl dihydropterin + Glycolaldehyde  (cytosol)
   Genes: HDIOOA_02043
   Rhea 10540, 10541; KEGG R03504; MetaNetX MNXR125603

99. 6-hydroxymethyl-dihydropterin pyrophosphokinase, EC 2.7.6.3
   6-hydroxymethyl dihydropterin + ATP -> 6-hydroxymethyl-dihydropterin pyrophosphate + AMP + H+  (cytosol)
   Genes: HDIOOA_01496
   Rhea 11412, 11413; KEGG R03503; MetaNetX MNXR100694

100. GTP cyclohydrolase II (25drapp), EC 3.5.4.25
   GTP + 3 H2O -> 2,5-Diamino-6-(ribosylamino)-4-(3H)-pyrimidinone 5'-phosphate + Formate + 2 H+ + Diphosphate  (cytosol)
   Genes: HDIOOA_04753
   Rhea 23704, 23705; KEGG R00425; MetaNetX MNXR100455

101. Diaminohydroxyphosphoribosylaminopryrimidine deaminase (25drapp), EC 3.5.4.26
   2,5-Diamino-6-(ribosylamino)-4-(3H)-pyrimidinone 5'-phosphate + H2O + H+ -> 5-Amino-6-(5'-phosphoribosylamino)uracil + Ammonium  (cytosol)
   Genes: HDIOOA_04755
   Rhea 21868, 21869; KEGG R03459; MetaNetX MNXR97435

102. 5-amino-6-(5-phosphoribosylamino)uracil reductase, EC 1.1.1.193
   5-Amino-6-(5'-phosphoribosylamino)uracil + H+ + Nicotinamide adenine dinucleotide phosphate - reduced -> 5-Amino-6-(5'-phosphoribitylamino)uracil + Nicotinamide adenine dinucleotide phosphate  (cytosol)
   Genes: HDIOOA_04755
   Rhea 17845, 17846; KEGG R03458; MetaNetX MNXR95898

103. Pyrimidine phosphatase, EC 3.1.3.-, 3.1.3.104
   5-Amino-6-(5'-phosphoribitylamino)uracil + H2O -> 4-(1-D-Ribitylamino)-5-aminouracil + Phosphate  (cytosol)
   Genes: HDIOOA_02535 or HDIOOA_04752 or HDIOOA_04800
   Rhea 25197, 25198; KEGG R07280; MetaNetX MNXR96145

104. GTP diphosphokinase, EC 2.7.6.5
   ATP + GTP -> AMP + Guanosine 3'-diphosphate 5'-triphosphate + H+  (cytosol)
   Genes: HDIOOA_00137 or HDIOOA_02780 or HDIOOA_04153
   Rhea 22088, 22089; KEGG R00429; MetaNetX MNXR100457

105. Guanosine 3'-diphosphate 5'-triphosphate 3'-diphosphatase, EC 3.1.7.2
   Guanosine 3'-diphosphate 5'-triphosphate + H2O -> GTP + Diphosphate  (cytosol)
   Genes: HDIOOA_04153
   Rhea 33055, 33056; MetaNetX MNXR100094

106. Guanosine-5'-triphosphate,3'-diphosphate diphosphatase, EC 3.6.1.11, 3.6.1.40
   Guanosine 3'-diphosphate 5'-triphosphate + H2O -> H+ + Phosphate + Guanosine 3',5'-bis(diphosphate)  (cytosol)
   Genes: HDIOOA_00827
   Rhea 13073, 13074; KEGG R03409; MetaNetX MNXR100099

107. Hydroxymethylpyrimidine kinase (ATP), EC 2.7.1.49
   4-Amino-5-hydroxymethyl-2-methylpyrimidine + ATP -> 4-Amino-2-methyl-5-phosphomethylpyrimidine + ADP + H+  (cytosol)
   Genes: HDIOOA_00744 or HDIOOA_03978
   MetaNetX MNXR143164

108. L threonine kinase, EC 2.7.1.177
   ATP + L-Threonine -> ADP + H+ + L-Threonine O-3-phosphate  (cytosol)
   Genes: HDIOOA_03253
   Rhea 33707, 33708; KEGG R06531; MetaNetX MNXR101251

109. 3-methyl-2-oxobutanoate hydroxymethyltransferase, EC 2.1.2.11
   3-Methyl-2-oxobutanoate + H2O + 5,10-Methylenetetrahydrofolate -> 2-Dehydropantoate + 5,6,7,8-Tetrahydrofolate  (cytosol)
   Genes: HDIOOA_01893
   Rhea 11824, 11825; KEGG R01226; MetaNetX MNXR101702

110. 2-dehydropantoate 2-reductase, EC 1.1.1.169
   2-Dehydropantoate + H+ + Nicotinamide adenine dinucleotide phosphate - reduced -> Nicotinamide adenine dinucleotide phosphate + (R)-Pantoate  (cytosol)
   Genes: HDIOOA_00409 or HDIOOA_00755
   Rhea 16233, 16234; KEGG R02472; MetaNetX MNXR97779

111. NAD diphosphatase, EC 3.6.1.22, 3.6.1.9
   H2O + Nicotinamide adenine dinucleotide -> AMP + 2 H+ + NMN  (cytosol)
   Genes: HDIOOA_00471 or HDIOOA_01698 or HDIOOA_04870
   Rhea 11800, 11801; KEGG R00103; MetaNetX MNXR101861

112. Nicotinamide-nucleotide adenylyltransferase, EC 2.7.7.1, 2.7.7.18
   ATP + H+ + NMN -> Nicotinamide adenine dinucleotide + Diphosphate  (cytosol)
   Genes: HDIOOA_00442
   Rhea 21360, 21361; KEGG R00137; MetaNetX MNXR95841

113. Nicotinamide-nucleotide amidase, EC 3.5.1.42
   H2O + NMN -> Ammonium + Nicotinate D-ribonucleotide  (cytosol)
   Genes: HDIOOA_02675
   Rhea 12400, 12401; KEGG R02322; MetaNetX MNXR101969

114. NAD kinase, EC 2.7.1.23
   ATP + Nicotinamide adenine dinucleotide -> ADP + H+ + Nicotinamide adenine dinucleotide phosphate  (cytosol)
   Genes: HDIOOA_04147
   Rhea 18629, 18630; KEGG R00104; MetaNetX MNXR101882

115. NAD synthase (nh3), EC 6.3.1.5, 6.3.5.1
   ATP + Deamino-NAD+ + Ammonium -> AMP + H+ + Nicotinamide adenine dinucleotide + Diphosphate  (cytosol)
   Genes: HDIOOA_00765 or HDIOOA_03424
   Rhea 21188, 21189; KEGG R00189; MetaNetX MNXR101897

116. Nmn hydrolysis, EC 3.1.3.-, 3.1.3.5
   H2O + NMN -> Phosphate + N Ribosylnicotinamide  (extracellular space)
   Genes: HDIOOA_04339
   Rhea 30815, 30816; KEGG R02323; MetaNetX MNXR101970

117. Nicotinamidase, EC 3.5.1.19
   H2O + Nicotinamide -> Nicotinate + Ammonium  (cytosol)
   Genes: HDIOOA_03658 or HDIOOA_04224
   Rhea 14545, 14546; KEGG R01268; MetaNetX MNXR101977

118. Nicotinic acid mononucleotide pyrophosphorylase, EC 6.3.4.21
   ATP + H2O + Nicotinate + 5-Phospho-alpha-D-ribose 1-diphosphate -> ADP + Nicotinate D-ribonucleotide + Phosphate + Diphosphate  (cytosol)
   Genes: HDIOOA_00998
   Rhea 36163, 36164; KEGG R01724; MetaNetX MNXR101909

119. Naphthoate synthase, EC 4.1.3.36
   O-Succinylbenzoyl-CoA -> Coenzyme A + 1,4-Dihydroxy-2-naphthoate  (cytosol)
   Genes: HDIOOA_01075
   Rhea 15525, 15526; KEGG R04150; MetaNetX MNXR102012

120. Sirohydrochlorin ferrochelatase, EC 4.99.1.4
   Fe2+ + Sirohydrochlorin -> 3 H+ + Siroheme  (cytosol)
   Genes: HDIOOA_00644
   Rhea 24360, 24361; KEGG R02864; MetaNetX MNXR104375

121. Thiamine kinase, EC 2.7.1.89
   ATP + Thiamin -> ADP + H+ + Thiamin monophosphate  (cytosol)
   Genes: HDIOOA_03627
   MetaNetX MNXR138875

122. Tyrosine lyase, EC 4.1.99.19
   S-Adenosyl-L-methionine + Nicotinamide adenine dinucleotide phosphate - reduced + L-Tyrosine -> P-Cresol + 5'-Deoxyadenosine + Dehydroglycine + H+ + L-Methionine + Nicotinamide adenine dinucleotide phosphate  (cytosol)
   Genes: HDIOOA_03033
   Rhea 26361, 26362; MetaNetX MNXR104993

Subsystem: Cofactor and Prosthetic Group Biosynthesis